Butanoate metabolism - Granulibacter bethesdensis CGDNIH1
KEGG pathway gbe00650
Organism: Granulibacter bethesdensis CGDNIH1 (Prokaryotes > Bacteria > Alphaproteobacteria > Granulibacter)
Derived from the reference map by orthology, which does not show that the pathway is active here.
Class: Metabolism > Carbohydrate metabolism

## Reactions
Acetyl-CoA <=> Acetoacetyl-CoA. 2 Acetyl-CoA <=> CoA + Acetoacetyl-CoA (R00238, EC 2.3.1.9). Catalysed by acetyl-CoA C-acetyltransferase: GbCGDNIH1_0447.
Succinate semialdehyde => Succinate. Succinate semialdehyde + NAD+ + H2O <=> Succinate + NADH + H+ (R00713, EC 1.2.1.16). Catalysed by succinate-semialdehyde dehydrogenase / glutarate-semialdehyde dehydrogenase: GbCGDNIH1_1537.
Succinate semialdehyde => Succinate. Succinate semialdehyde + NADP+ + H2O <=> Succinate + NADPH + H+ (R00714, EC 1.2.1.16, 1.2.1.79). Catalysed by succinate-semialdehyde dehydrogenase / glutarate-semialdehyde dehydrogenase: GbCGDNIH1_1537.
Succinate <=> Fumarate. Quinone + Succinate <=> Hydroquinone + Fumarate (R02164, EC 1.3.5.1). Catalysed by succinate dehydrogenase flavoprotein subunit: GbCGDNIH1_2078; succinate dehydrogenase iron-sulfur subunit: GbCGDNIH1_2077; succinate dehydrogenase cytochrome b subunit: GbCGDNIH1_2080; succinate dehydrogenase membrane anchor subunit: GbCGDNIH1_2079.
Pyruvate => (S)-2-Acetolactate. (S)-2-Acetolactate + CO2 <=> 2 Pyruvate (R00226, EC 2.2.1.6). Catalysed by acetolactate synthase I/II/III large subunit: GbCGDNIH1_1481; acetolactate synthase I/III small subunit: GbCGDNIH1_1480.
(S)-3-Hydroxybutanoyl-CoA <=> Acetoacetyl-CoA. (S)-3-Hydroxybutanoyl-CoA + NADP+ <=> Acetoacetyl-CoA + NADPH + H+ (R01976, EC 1.1.1.157). Catalysed by 3-hydroxybutyryl-CoA dehydrogenase: GbCGDNIH1_2092.
(R)-3-Hydroxybutanoyl-CoA <=> Acetoacetyl-CoA. (R)-3-Hydroxybutanoyl-CoA + NADP+ <=> Acetoacetyl-CoA + NADPH + H+ (R01977, EC 1.1.1.36). Catalysed by acetoacetyl-CoA reductase: GbCGDNIH1_0449.
(R)-3-Hydroxybutanoyl-CoA <=> Poly-beta-hydroxybutyrate. n (R)-3-Hydroxybutanoyl-CoA <=> Poly-beta-hydroxybutyrate + n CoA (R04254, EC 2.3.1.304). Catalysed by poly[(R)-3-hydroxyalkanoate] polymerase subunit PhaC: GbCGDNIH1_1432, GbCGDNIH1_1995.
